AGORA2 Escherichia coli KTE12: Exchange/demand reaction
Organism: Escherichia coli KTE12
585 reactions and 114 genes.

reaction | equation | compartment | EC | gene rule | PMID
DM_atp_c_: Demand for ATP, Cytosolic | ATP + H2O -> ADP + H+ + phosphate | cytosol | - | - | -
dreplication: DNA replication | -> DNA replication | cytosol | - | unknown gene and WCQ_RS16735 and (WP_000290840.1 or WCQ_RS21760 or WCQ_RS0122940 or WCQ_RS22255 or WCQ_RS0123115) and WCQ_RS00190 and unknown gene and (WP_000072071.1 or WCQ_RS01390) and WCQ_RS19295 and WCQ_RS07780 and WCQ_RS04885 and (WCQ_RS04630 or WP_000918827.1) and WCQ_RS01380 and unknown gene and WCQ_RS17745 and WCQ_RS04800 and WCQ_RS13345 and unknown gene and (WCQ_RS01375 or WP_000059111.1) and WCQ_RS00820 and unknown genes and WCQ_RS14540 and (WP_001281242.1 or WCQ_RS08915) and unknown gene | -
pbiosynthesis: Protein biosynthesis | -> Protein biosynthesis | cytosol | - | WCQ_RS19370 and WCQ_RS03600 and WCQ_RS03460 and WCQ_RS03575 and unknown gene and WCQ_RS03610 and WCQ_RS03570 and WCQ_RS11400 and WCQ_RS03605 and WCQ_RS03510 and WCQ_RS03530 and (WCQ_RS05595 or WCQ_RS21430) and WCQ_RS21080 and WCQ_RS02380 and WCQ_RS03565 and WCQ_RS11395 and WCQ_RS03505 and WCQ_RS03495 and WCQ_RS17500 and WCQ_RS15360 and WCQ_RS11410 and WCQ_RS16725 and (WCQ_RS18610 or WCQ_RS00185) and WCQ_RS01370 and WCQ_RS10700 and WCQ_RS03455 and unknown gene and WCQ_RS02375 and WCQ_RS06555 and WCQ_RS20065 and unknown gene and WCQ_RS11800 and WCQ_RS03910 and unknown gene and WCQ_RS03620 and WCQ_RS21065 and WCQ_RS06845 and WCQ_RS22150 and WCQ_RS07295 and WCQ_RS09445 and WCQ_RS22160 and (WCQ_RS03655 or WP_000004454.1) and WCQ_RS20770 and WCQ_RS10650 and WCQ_RS15545 and WCQ_RS01960 and WCQ_RS04210 and WCQ_RS03535 and WCQ_RS21070 and WCQ_RS03485 and WCQ_RS14590 and WCQ_RS19275 and WCQ_RS06830 and WCQ_RS22155 and WCQ_RS03585 and WCQ_RS03555 and WCQ_RS03580 and WCQ_RS03245 and WCQ_RS03560 and WCQ_RS11415 and WCQ_RS20055 and WCQ_RS03525 and WCQ_RS01965 and WCQ_RS04105 and WCQ_RS03500 and WCQ_RS03515 and WCQ_RS03490 and WCQ_RS11405 and (WCQ_RS18615 or WCQ_RS03595) and WCQ_RS03915 and WCQ_RS04635 and WCQ_RS03540 and WCQ_RS04110 and WCQ_RS07830 and WCQ_RS03520 and WCQ_RS03545 and WCQ_RS03550 | -
rtranscription: RNA transcription | -> RNA transcription | cytosol | - | (WP_001031057.1 or WCQ_RS04190) and (WCQ_RS01365 or WP_000239730.1) and WCQ_RS06840 and WCQ_RS03615 and WCQ_RS08485 and WCQ_RS04680 and WCQ_RS22145 and (WP_001518212.1 or WCQ_RS04625) and unknown gene and WCQ_RS07030 and unknown genes and WCQ_RS22140 | -
Boundary reactions, cytosol, leaves the system: 4-Hydroxy-benzyl alcohol; 5-deoxyribose; 5-Methylthio-D-ribose; S-Adenosyl-4-methylthio-2-oxobutanoate; glycolaldehyde; Hydroquinone; Sodium; Biotin; 5-Deoxyadenosine; glycine betaine; KDO(2)-lipid IV(A) with laurate; [ThiS protein].
Boundary reactions, cytosol, both ways: 4,5-dihydroxy-2,3-pentanedione; Produced biomass; 5,6-Dimethylbenzimidazole; Sulfur; Thiocarboxy-[ThiS protein].
Boundary reactions, extracellular space, both ways: 1,5-Diaminopentane; 1-hydroxy S-ibuprofen; 1-hydroxy S-ibuprofen-glucuronide; 1-OH-midazolam-glucuronide; 1-OH-midazolam; 2-Dehydro-3-deoxy-D-gluconate; 2-Demethylmenaquinone 8; 2-hydroxy-atorvastatin-acid / ortho-hydroxy-atorvastatin acid; 2-hydroxy-atorvastatin-acyl-glucuronide; 2-hydroxy-atorvastatin-lactone / ortho-hydroxy-atorvastatin lactone; 2-hydroxy-atorvastatin-lactone-glucuronide; 2-hydroxy-S-ibuprofen; 2-hydroxy S-ibuprofen-glucuronide; 2-Hydroxyphenylacetate; 2-Oxobutanoate; 2-Hydroxycarbamazepine; 2-Hydroxy Carbamazepine Glucuronide; 2-Hydroxymetronidazole; 2-Hydroxymetronidazole Glucuronide; (3,4-dihydroxyphenyl)acetate; L-dopa; 3-hydroxy S-ibuprofen; 3-hydroxy S-ibuprofen-glucuronide; 3-Hydroxyphenylacetate; 3-methoxy-acetaminophen; 3-Hydroxycarbamazepine; 3-Hydroxy Carbamazepine Glucuronide; 3-Hydroxydesloratadine; 3-Hydroxydesloratadine Glucuronide; 3-Hydroxy N-Desethylamiodarone (3-Hydroxy_MDEA) (M8); 3-Hydroxy N-Desethylamiodarone Glucuronide (3-Hydroxy_MDEA_Glc) (M15); 3-Hydroxymorphinan; 3-Hydroxymorphinan O-Glucuronide; 4-Aminobutanoate; 4-Aminobenzoate; 4-Dehydroxytempol; 4-Dehydroxytempol 1-O-Glucuronide; 4-OH-midazolam-glucuronide; (4-hydroxyphenyl)acetaldehyde; 4-Hydroxydiclofenac; 4-Hydroxydiclofenac Glucuronide; 4-Hydroxybenzyl Ketoprofen; 4-Hydroxybenzyl Ketoprofen Glucuronide; 4-Hydroxy Levamisole (M1); 4-Hydroxy Levamisole Glucuronide; 4-Hydroxymethamphetamine; 4-Hydroxymethamphetamine Glucuronide; 4-Hydroxypropanolol; 4-Hydroxypropranolol Glucuronide; 4-Hydroxytriazolam; 4-Hydroxy Triazolam Glucuronide; 4-Hydroxyvoriconazole; 4-Hydroxyvoriconazole Glucuronide; 4-OH-midazolam; 5-Aminosalicylic Acid (Mesalamine); 5-Fluorouracil; 5-Methyltetrahydrofolate; 5-Hydroxy-Sulfapyridine; 5-Hydroxy-Sulfapyridine-O-Glucuronide; 5-hydroxy-fluvastatin; 5-hydroxy-fluvastatin-glucuronide; 6-beta-OH-gliclazide; 6-beta-OH-gliclazide-glucuronide; 6-hydroxy-fluvastatin; 6-hydroxy-fluvastatin-glucuronide; 7-Aminoclonazepam; 7-beta-OH-gliclazide; 7-beta-OH-gliclazide-glucuronide; 7-Dehydrochenodeoxycholate; 3alpha,12alpha-Dihydroxy-7-oxo-5beta-cholanate; 7-hydroxy-Efavirenz; 7-hydroxy-Efavirenz Glucuronide; 8,14-Dihydroxyefavirenz; 8,14-Dihydroxyefavirenz Glucuronide; 8-hydroxy-Efavirenz; 8-hydroxy-Efavirenz Glucuronide; chenodeoxycholate; L-cysteate(1-); N-Hydroxylated Phenacetin; N-Hydroxylated Phenacetin Glucuronide; R-6-Hydroxywarfarin; R-6-Hydroxywarfarin Glucuronate; R-7-Hydroxywarfarin; R-7-Hydroxy Warfarin Glucuronate; R-8-Hydroxywarfarin; R-8-Hydroxywarfarin Glucuronate; S-4-Hydroxywarfarin; S-4-Hydroxywarfarin Glucuronate; S-6-Hydroxywarfarin; S-6-Hydroxywarfarin Glucuronate; Acetate; N-Acetyl-5-Aminosalicylic Acid; Acetyl 4-Aminobenzoylglycine; Acetyl 4-Aminobenzoylglycine Glucuronide; Acetaldehyde; N-acetyl-D-glucosamine; N-Acetylisoniazid; acetaminophen/ paracetamol; Acetaminophen Glucuronide; Acetaminophen glucuronide; Adenosine; Adenosylcobalamin; 2-Oxoglutarate; D-alanine; L-alanine; L-alanyl-L-aspartate; L-alanyl-L-glutamine; L-alanyl-L-glutamate; L-alanylglycine; L-alanyl-L-histidine; L-alanyl-L-leucine; L-alanyl-L-threonine; Allantoin; 4-Hydroxyalprazolam; 4-Hydroxyalprazolam Glucuronide; Alpha-Hydroxyalprazolam; Alpha-Hydroxyalprazolam Glucuronide; Desmethylalfentanil (AM14); Desmethylalfentanil Glucuronide (AM14 Glucuronide); AM1c (cyclosporine); AM1c-glucuronide (cyclosporine); N-(4-Hydroxyphenyl)Propanamide (AM5); N-(4-Hydroxyphenyl)Propanamide Glucuronide (AM5 Glucuronide); Desmethylnoralfentanil (AM6); Desmethylnoralfentanil Glucuronide (AM6 Glucuronide); Amiodarone; Carboxylamiodarone (M12); Carboxylamiodarone Glucuronide (M19); Amiodarone Glucuronide (M16); 4-Aminobenzoylglycine; 4-Aminobenzoylglycine Glucuronide; Oxidation Product Of M3 M6; Amantadine M6 Glucuronide; 7-Amino Nitrozepam; L-arabinose; Arbutin; L-arginine; L-asparagine; arsenite; arsenate; L-aspartate; atorvastatin-acid; atorvastatin-acyl-glucuronide / G2; atorvastatin-ether-glucuronide -G1; atorvastatin-lactone; atorvastatin-lactone-ether-glucuronide / G3; (Bis-(P-Hydroxyphenyl)-Pyridyl-2-Methane; Bis-(P-Hydroxy-Phenyl)-Pyridyl-2-Methane Glucuronide; BILR 355; BILR M10.
Boundary reactions, extracellular space, both ways: BILR M12; BILR M14; BILR M15; BILR M16; BILR M7; Bosentan; Bosentan Glucuronide; Biotin; butanesulfonate; benzoate; Benzoic Acid Glucuronide; Benzamide; calcium(2+); S-carboxy ibuprofen; S-carboxy ibuprofen glucuronide; Cob(I)alamin; Cob(II)alamin; Carbamazepine; Carbamazepine Glucuronide; Cadmium; CD6168; CD6168 Glucuronide; cellobiose; L-cysteinylglycine; Chloramphenicol; Chloramphenicol 3-Glucuronide; Choline; Cholate; Citrate; Chloride; Celecoxib; Carboxycelecoxib; Carboxycelecoxib Glucuronide; Celecoxib Glucuronide; Clopidogrel Carboxylic Acid; Clopidogrel Acyl-Beta-D-Glucuronide; Carbon dioxide; Co2+; L-Carnitine; cerivastatin-M1; cerivastatin-M23; cytosine; crotonobetaine; Cu2+; cerivastatin-M1-glucuronide; cerivastatin-M23-glucuronide; Cyanate; Cytidine; Clonazepam; Deaminated Amiodarone (M5); Deaminated Amiodarone Glucuronide (M14); 2-deoxyadenosine; Diclofenac; Diclofenac Acyl Glucuronide; deoxycholic acid; Deoxycytidine; Di-N-Desethylamiodarone (DDEA); Di-N-Desethylamiodarone Glucuronide Conjugate (DDEA_Glc); Desmethylastemizole; Desmethylastemozole Glucuronide; Gemcitabine; 2,2-Difluorodeoxyuridine; glycochenodeoxycholate; Deoxyguanosine; 5,6-Dihydro-5-fluorouracil; 2,3-dihydroxicinnamic acid; 3-(2,3-Dihydroxyphenyl)propanoate; Digoxin; Digoxin 16-Glucuronide; Deoxyinosine; Deleobuvir; Deleobuvir Glucuronide; Dimethylamine; Dimethyl sulfide; Dimethyl sulfoxide; 5-O-Desmethyl Donepezil; 6-O-Desmethyldonepezil; Donepezil Metabolite M11; Donepezil Metabolite M12; Donepezil Metabolite M13; Donepezil Metabolite M14; Donepezil Metabolite M9; Etravarine Dihydroxylated (M4, M5, M6); Etravarine Dihydroxylated Glucuronide; Dihydroxyvoriconazole; Dihydroxyvoriconazole Glucuronide; Dopamine; 2-deoxy-D-ribose; Deoxyuridine; Dextrorphan; Dextrorphan O-Glucuronide; Efavirenz; Efavirenz Glucuronide; Eltrombopag; Eltrombopag Glucuronide (M2); Eltrombopag M3 (Glucuronide Conjugate); Eltrombopag M4 (Glucuronide Conjugate); Estradiol c; 17beta-estradiol 3-glucosiduronic acid; Estriol c; 16-Glucuronide-estriol; Estrone cytosol; estrone 3-glucosiduronic acid; Ethanolamine; ethanesulfonate; Ethanol; Ezetimibe; Ezetimibe Glucuronide; formaldehyde; 5-Fluorocytosine; Fe2+; Fe3+; Ferrichrome; Folate; Formate; D-Fructose; D-Fructuronate; L-Fucose 1-phosphate; Fumarate; fluvastatin; fluvstatin-glucuronide; des-isopropyl-dihydro-fluvastatin-tetranor; des-isopropyl-dihydro-fluvastatin-tetranor-glucuronide; D-Glucose 6-phosphate; D-Galactose; D-Galactarate; D-Galactonate; galactitol; D-Galacturonate; D-Glucosamine; gamma-butyrobetaine; glycocholate; glucuronide-conjugate of 3-methoxy-acetaminophen; D-glucose; D-gluconate; D-glucarate(2-); D-glucuronate; L-glutamine; Galantamine; Galantamine Glucuronide; L-glutamate; Glycine; Glycyl-L-asparagine; Glycyl-L-aspartate; glycine betaine; Glycerol; Glycerol 3-phosphate; glycolate; Gly-Cys; Glycyl-L-glutamine.
Boundary reactions, extracellular space, both ways: Glycyl-L-glutamate; Glycylleucine; Glycyl-L-methionine; Glycylphenylalanine; Glycylproline; Glycyl-L-tyrosine; Gemfibrozil; Gemfibrozil 1-O-Beta-Glucuronide; Gemfibrozil M1 (4-Ring Hydroxylated Metabolite); Gemfibrozil M2 (Benzyl Alcohol Metabolite); Gemfibrozil M3 (Benzoic Acid Metabolite); M3 Glucuronide; M2 Glucuronide; M1 Glucuronide; Guanosine; glucuronide-thiomethyl-acetaminophen conjugate; proton; Hydrogen; Water; Hexadecanoate (n-C16:0); hexanesulfonate; Hg2+; L-histidine; Hesperetin; Hesperetin 3,7-Diglucuronide; Hesperetin 3-O-Glucuronide (Aglycone Of Hesperidin); Hesperetin 3-O-Sulfate; Hesperetin 3-O-Glucuronide 7-Sulfate; Hesperetin 7-O-Glucuronide (Aglycone Of Hesperidin); Hesperetin 7-O-Sulfate; Hesperetin 7-O-Glucuronide 3-Sulfate; Hypoxanthine; ibuprofen-S; ibuprofen acyl glucuronide; L-Idonate; L-isoleucine; Indomethacin; Indomethacin Glucuronide; indole-3-acetate; Indole; Inosine; Indinavir; Indanyl Glucuronide M1; Isethionic acid; Isoniazid; Isosorbide 5-Mononitrate; Isosorbide 5-Mononitrate 2-Beta-D-Glucuronide; potassium; Ketoprofen (2-(3-Benzoylphenyl)Propionic Acid); Ketoprofen Glucuronide; D-lactate; L-lactate; Lactulose; Lactose; L-leucine; Losartan-E3174/ losartan-M6; Losartan; Losartan-N1-glucuronide; Losartan-M4 (glucuronide derivative); Losartan-N2-glucuronide / Losartan-M7; L-lysine; L-malate; Maltose; Maltohexaose; maltotriose; D-Mannose; D-Mannose 6-phosphate; mannotriose (beta-1,4); Midazolam; Midazolam Glucuronide; Midazolam-Glucuronide; Melibiose; methanol; D-Methionine; L-methionine; L-methionyl-L-alanine; L-methionine-R-sulfoxide; L-Methionine Sulfoxide; magnesium; Misonidazole; Misonidazole Glucuronide; Mn2+; D-Mannitol; 3-(n-Morpholino)Propanesulfonic Acid; Menaquinone 7; Menaquinone 8; Morphine; Morphine 3-Glucuronide; Morphine 6-Glucuronide; methanesulfonate; Metronidazole; Metronidazole Beta-D-Glucuronide; Sodium; Nicotinate; Nicotinamide; Nitrosochloramphenicol; Ammonium; NMN; Nitrite; Nitrate; Nisoldipine (M5); Nisoldipine (M5) Glucuronide; Norverapamil; Norverapamil Glucuronide; Nitrazepam, Benzalin, Neozepam; O2; octadecanoate (n-C18:0); O-Desmethylepigalantamine; O-Desmethylepigalantamine Glucuronide; O-Desmethylgalantamine; O-Desmethylgalantamine Glucuronide; Etravarine Monohydroxylated (M1, M2, M3); Etravarine Monohydroxylated Glucuronide (M7); P-Hydroxyphenobarbital; Phenobarbital O-Glucuronide; Ornithine; oxalate(2-); phenylacetate; Lead; p-Cresol; L-phenylalanine; Protoheme; p-hydroxyphenylpropionic acid; 3-(3-Hydroxyphenyl)Propionate Glucuronide; Phenacetin Glucuronide; hydrogenphosphate; Pimelate; (R)-Pantothenate; Propionate; Diphosphate; Phenylpropanoate; L-proline; Probenecid; Probenecid Acyl Beta-D-Glucuronide; Prontosil; Prontosil Glucuronide; Propranolol; Propranolol Glucuronide; Paroxetine Mi; Paroxetine Mii; Paroxetine Mii Glucuronide; Paroxetine Mi Glucuronide; Putrescine; pitavastatin; pitavastatin-glucuronide; pravastatin; pravastatin glucuronide; Pyridoxamine; Pyridoxal; Pyridoxine.
Boundary reactions, extracellular space, both ways: R406; Lactam N-Glucuronide Of R406; R529; Glucuronide R529; R788 (Fostamatinib); Regorafenib; regorafenib-N-ß-glucuronide; Repaglinide; Repaglinide Acyl-Beta-D-Glucuronide; D-ribose; Riboflavin; L-Rhamnose; SKF 104557 (N-Despropyl Ropinirole); SKF 104557 Carbamyl Glucuronide; SKF 96990; SKF 96990 Glucuronide; Hydroxy Ropinirole; SKF 89124 Glucuronide; rosuvastatin; rosuvastatin-glucuronide; Salicin; Sb-611855 (Intermediate Of M3); Sb_Y (Intermediate Of M4); D-glucitol; SCH 488128; SCH 57871; SCH 57871 Glucuronide; selenate; selenite; D-serine; L-serine; Nw 1689 (N-Dealkylated Safinamide); Nw 1689 Acyl Glucuronide; Sulfathiazole; Sulfathiazole Glucuronide; Siroheme; simvastatin-acyl-glucuronide; 2-Sulfamoylacetylphenol; 2-Sulfamoylacetylphenol Glucuronide; simvastatin dihydroxy acid form; SN-38; SN38 glucuronide; sulfate; Spermidine; Sulfinpyrazone; Sulfinpyrazone Glucuronide; Sulfinpyrazone Sulfone; Sulfinpyrazone Sulfone Glucuronide; Sitagliptin; Sitagliptin M3 (Ether Glucuronide Conjugate Of A Hydroxylated Derivative); Sitagliptin M4 (N-Carbomyl Glucuronide Conjugate); Stachyose; Succinate; Sucrose; sulfoacetate; D-Tagaturonate; N-(2-Methyl-3-Chlorophenyl)-Anthranilic Acid; Taurine; taurocholate; taurochenodeoxycholate; Taurodeoxycholic acid; Troglitazone; Troglitazone Glucuronide; 5,6,7,8-Tetrahydrofolate; Thiamin; L-threonine; thiomethyl-sulphoxide-conjugate-acetaminophen; Thymidine; Tolfenamic Acid; Tolfenamic Acid 1A; Tolfenamic Acid 1B; Tolfenamic Acid 1X; Tolfenamic Acid 2; Tolfenamic Acid 2A; Tolfenamic Acid 3; Tolfenamic Acid 4; N-(2-Hydroxymethyl-3-Chlorophenyl)-Anthranilic Acid; N-(2-Hydroxymethyl-3-Chloro-4-Hydroxyphenyl)-Anthranilic Acid; N-(2-Formyl-3-Chlorophenyl) Anthranilic Acid; N-(2-Methyl-3- Chloro-4-Hydroxyphenyl)-Anthranilic Acid; Tolfenamic Acid M4A; N-(2-Methyl-3-Chloro-5-Hydroxyphenyl)-Anthranilic Acid; Tolfenamic Acid M5A; Tolfenamic Acid M5B; N-(2-Carboxy-3-Chlorophenyl)-Anthranilic Acid; N-(2-Methyl-3-Chloro-4-Metoxyphenyl)-Anthranilic Acid; Telmisartan; Telmisartan Glucuronide; trimethylamine; thiomethyl-conjugate-acetaminophen; Trimethylamine N-oxide; Tolcapone; Tolcapone N-Acetyl Amino Metabolite; Tolcapone N-Acetyl Amino Glucuronide; Tolcapone Amine Derivative; Tolcapone Amine Glucuronide; Tolcapone 3-Beta-D-Glucuronide; Tempol 1-O-Glucuronide And 4-O-Glucoside; Tempol 4-O-Glucoside; Tempol 4-O-Glucuronide; Tempol Hydroxylamine; Trehalose; L-tryptophan; thiomethyl-sulphoxide-acetaminophen-glucuronide; thiosulfate(2-); tetradecanoate (n-C14:0); L-tyrosine; uracil; Uridine; L-valine; Xanthine; xanthosine; aldehydo-D-xylose; Zinc.

Genes: WCQ_RS16735, WP_000290840.1, WCQ_RS21760, WCQ_RS0122940, WCQ_RS22255, WCQ_RS0123115, WCQ_RS00190, WP_000072071.1, WCQ_RS01390, WCQ_RS19295, WCQ_RS07780, WCQ_RS04885, WCQ_RS04630, WP_000918827.1, WCQ_RS01380, WCQ_RS17745, WCQ_RS04800, WCQ_RS13345, WCQ_RS01375, WP_000059111.1, WCQ_RS00820, WCQ_RS14540, WP_001281242.1, WCQ_RS08915, WCQ_RS19370, WCQ_RS03600, WCQ_RS03460, WCQ_RS03575, WCQ_RS03610, WCQ_RS03570, WCQ_RS11400, WCQ_RS03605, WCQ_RS03510, WCQ_RS03530, WCQ_RS05595, WCQ_RS21430, WCQ_RS21080, WCQ_RS02380, WCQ_RS03565, WCQ_RS11395, WCQ_RS03505, WCQ_RS03495, WCQ_RS17500, WCQ_RS15360, WCQ_RS11410, WCQ_RS16725, WCQ_RS18610, WCQ_RS00185, WCQ_RS01370, WCQ_RS10700, WCQ_RS03455, WCQ_RS02375, WCQ_RS06555, WCQ_RS20065, WCQ_RS11800, WCQ_RS03910, WCQ_RS03620, WCQ_RS21065, WCQ_RS06845, WCQ_RS22150, WCQ_RS07295, WCQ_RS09445, WCQ_RS22160, WCQ_RS03655, WP_000004454.1, WCQ_RS20770, WCQ_RS10650, WCQ_RS15545, WCQ_RS01960, WCQ_RS04210, WCQ_RS03535, WCQ_RS21070, WCQ_RS03485, WCQ_RS14590, WCQ_RS19275, WCQ_RS06830, WCQ_RS22155, WCQ_RS03585, WCQ_RS03555, WCQ_RS03580, WCQ_RS03245, WCQ_RS03560, WCQ_RS11415, WCQ_RS20055, WCQ_RS03525, WCQ_RS01965, WCQ_RS04105, WCQ_RS03500, WCQ_RS03515, WCQ_RS03490, WCQ_RS11405, WCQ_RS18615, WCQ_RS03595, WCQ_RS03915, WCQ_RS04635, WCQ_RS03540, WCQ_RS04110, WCQ_RS07830, WCQ_RS03520, WCQ_RS03545, WCQ_RS03550, WP_001031057.1, WCQ_RS04190, WCQ_RS01365, WP_000239730.1, WCQ_RS06840, WCQ_RS03615, WCQ_RS08485, WCQ_RS04680, WCQ_RS22145, WP_001518212.1, WCQ_RS04625, WCQ_RS07030, WCQ_RS22140